Threonine and Lysine Metabolism in secondary endosymbiont of Ctenarytaina eucalypti
Subsystem of EMBL GEMs secondary endosymbiont of Ctenarytaina eucalypti, a genome-scale metabolic model of secondary endosymbiont of Ctenarytaina eucalypti. It holds 9 reactions and 6 genes.
The model file names no subsystems; reactions are grouped by the subsystem or pathway that their identifiers have in BiGG, VMH, KEGG or MetaCyc, so a group may be only a fragment of its pathway.

- L-Aspartate 4-semialdehyde + NADP+ + Phosphate <-> 4-Phospho-L-aspartate + H+ + NADPH in the cytosol. Aspartate-semialdehyde dehydrogenase (EC 1.2.1.11), encoded by WP_014888132.1.
- L-Aspartate + ATP <-> 4-Phospho-L-aspartate + ADP in the cytosol. Aspartate kinase (EC 2.7.2.4), encoded by WP_014888260.1.
- L-Allo-threonine + NADP+ <-> L-2-Amino-3-oxobutanoate + H+ + NADPH in the cytosol. L-allo-threonine dehydrogenase (EC 1.1.1.381), no gene assigned.
- L-Aspartate 4-semialdehyde + Pyruvate -> 2,3-Dihydrodipicolinate + H+ + 2 H2O in the cytosol. Dihydrodipicolinate synthase, encoded by WP_014888337.1.
- 2,3-Dihydrodipicolinate + H+ + NADPH -> NADP+ + 2,3,4,5-Tetrahydrodipicolinate in the cytosol. Dihydrodipicolinate reductase (NADPH) (EC 1.3.1.26), encoded by WP_014888247.1.
- H2O + Succinyl-CoA + 2,3,4,5-Tetrahydrodipicolinate -> CoA + N-Succinyl-2-L-amino-6-oxoheptanedioate in the cytosol. Tetrahydrodipicolinate succinylase (EC 2.3.1.117), encoded by WP_014887793.1.
- 2-Oxoglutarate + N-Succinyl-LL-2,6-diaminoheptanedioate <-> L-Glutamate + N-Succinyl-2-L-amino-6-oxoheptanedioate in the cytosol. Succinyldiaminopimelate transaminase (EC 2.6.1.17), no gene assigned.
- H2O + N-Succinyl-LL-2,6-diaminoheptanedioate -> LL-2,6-Diaminoheptanedioate + Succinate in the cytosol. Succinyl-diaminopimelate desuccinylase (EC 3.5.1.18), no gene assigned.
- LL-2,6-Diaminoheptanedioate <-> Meso-2,6-Diaminoheptanedioate in the cytosol. Diaminopimelate epimerase (EC 5.1.1.7), encoded by WP_014887842.1.

Genes: WP_014888132.1, WP_014888260.1, WP_014887842.1, WP_014888247.1, WP_014888337.1, WP_014887793.1